E. coli iJR904 (bioasp/meneco-pp): Methionine Metabolism
Organism: an organism or community that the file does not name
11 reactions.
The model file names no subsystems; reactions are grouped by the subsystem or pathway that their identifiers have in BiGG, VMH, KEGG or MetaCyc, so a group may be only a fragment of its pathway.

reaction | equation | compartment | EC | gene rule | PMID
L-methionine-R-sulfoxide reductase | metsox-R-L + Reduced thioredoxin => H2O + Oxidized thioredoxin + met-L | cytosol | 1.8.4.14 | - | -
Methionine adenosyltransferase | ATP C10H12N5O13P3 + H2O + met-L => Diphosphate + Phosphate + S-Adenosyl-L-methionine | cytosol | 2.5.1.6 | - | -
Homocysteine S-methyltransferase | S-Adenosyl-L-methionine + hcys-L => H+ + met-L + S-Adenosyl-L-homocysteine | cytosol | 2.1.1, 2.1.1.10 | - | -
Methionine oxidation (spontaneous) | Hydrogen peroxide + met-L => metsox-S-L + H2O | cytosol | - | - | -
L-methionine-S-oxide reductase | metsox-S-L + Reduced thioredoxin => H2O + Oxidized thioredoxin + met-L | cytosol | 1.8.4.13, 1.8.4.14 | - | -
S-ribosylhomocysteine cleavage enzyme | S-Ribosyl-L-homocysteine => 4,5-dihydroxy-2,3-pentanedione + hcys-L | cytosol | 4.4.1.21 | - | -
4,5-dihydroxy-2,3-pentanedione cyclization (spontaneous) | 4,5-dihydroxy-2,3-pentanedione => H2O + 4-hydroxy-5-methyl-3(2H)-furanone | cytosol | - | - | -
Homocysteine Methyltransferase | hcys-L + S-Methyl-L-methionine => H+ + 2 met-L | cytosol | 2.1.1.10 | - | -
Methionine synthase | 5-Methyltetrahydrofolate + hcys-L => H+ + 5,6,7,8-Tetrahydrofolate + met-L | cytosol | 2.1.1.13 | - | -
O-succinylhomoserine lyase (L-cysteine) | cys-L + O-Succinyl-L-homoserine => Succinate + H+ + cyst-L | cytosol | 2.5.1.48 | - | -
Cystathionine b-lyase | cyst-L + H2O => Pyruvate + hcys-L + Ammonium | cytosol | 4.4.1.8 | - | -